One subsystem of utex1 (iGEM-IISERP/Dry-Lab-2021), a genome-scale metabolic model of an organism or community that the file does not name: 9 reactions and 9 genes.
The model file names no subsystems; reactions are grouped by the subsystem or pathway that their identifiers have in BiGG, VMH, KEGG or MetaCyc, so a group may be only a fragment of its pathway.

reaction | equation | compartment | EC | gene rule | PMID
2-Acetolactate pyruvate-lyase (carboxylating) | H+ + 2 Pyruvate -> CO2 + ALCTT | cytoplasm | 2.2.1.6 | M744_02370 and M744_04075 | -
2,3-Dihydroxy-3-methylbutanoate:NADP+ oxidoreductase (isomerizing) | H+ + ALCTT + NADPH -> NADP + 2,3-Dihydroxy-isovalerate | cytoplasm | 1.1.1.86 | M744_08755 | -
2,3-Dihydroxy-3-methylbutanoate hydro-lyase | 2,3-Dihydroxy-isovalerate -> H2O + 3-Methyl-2-oxobutanoate | cytoplasm | 4.2.1.9 | M744_13710 | -
5,10-Methylenetetrahydrofolate:3-methyl-2-oxobutanoate | H2O + 5-10-Methylenetetrahydrofolate + 3-Methyl-2-oxobutanoate -> Tetrahydrofolate + 2-Dehydropantoate | cytoplasm | 2.1.2.11 | M744_04355 | -
2-dehydropantoate 2-reductase | H+ + NADPH + 2-Dehydropantoate -> NADP + Pantoate | cytoplasm | 1.1.1.169 | - | -
N-[(R)-4'-Phosphopantothenoyl]-L-cysteine carboxy-lyase | H+ + (R)-4'-Phosphopantothenoyl-L-cysteine -> CO2 + Phosphopantetheine | cytoplasm | 4.1.1.36 | M744_01555 | -
ATP:pantetheine-4'-phosphate adenylyltransferase | ATP + Phosphopantetheine <-> PPi + Dephospho-CoA | cytoplasm | 2.7.7.3 | M744_06375 | -
ATP:dephospho-CoA 3'-phosphotransferase | ATP + Dephospho-CoA -> ADP + CoA | cytoplasm | 2.7.1.24 | M744_01655 | -
pantothenate kinase | ATP + PAN -> ADP + 4-phosphopantothenate | cytoplasm | 2.7.1.33 | M744_07430 | -

Subsystem: Pantothenate and CoA biosynthesis